Pathway: Fatty acid metabolism - Desulfofustis limnaeus
KEGG pathway dlm01212
Organism: Desulfofustis limnaeus (Prokaryotes > Bacteria > Thermodesulfobacteriota > Desulfofustis)
Projected from a reference pathway through KEGG orthologs, so not all of it need apply to this organism.
Class: Pathway map

Fatty acid biosynthesis, elongation (module M00083, complete in this genome)
(1) Acetyl-[acyl-carrier protein] + Malonyl-[acyl-carrier protein] => Acetoacetyl-[acp]. Acetyl-[acyl-carrier protein] + Malonyl-[acyl-carrier protein] <=> Acetoacetyl-[acp] + CO2 + Acyl-carrier protein (R04355, EC 2.3.1.179, 2.3.1.41). Catalysed by 3-oxoacyl-[acyl-carrier-protein] synthase I: DPPLL_06610; 3-oxoacyl-[acyl-carrier-protein] synthase II: fabF-2 (DPPLL_06540), DPPLL_06550, DPPLL_06730, DPPLL_10900, fabF (DPPLL_16170).
(2) Acetoacetyl-[acp] => (3R)-3-Hydroxybutanoyl-[acyl-carrier protein]. (3R)-3-Hydroxybutanoyl-[acyl-carrier protein] + NADP+ <=> Acetoacetyl-[acp] + NADPH + H+ (R04533, EC 1.1.1.100). Catalysed by 3-oxoacyl-[acyl-carrier protein] reductase: fabG_1 (DPPLL_06640), DPPLL_10880, DPPLL_14130, fabG_2 (DPPLL_16210), DPPLL_25600.
(3) (3R)-3-Hydroxybutanoyl-[acyl-carrier protein] => But-2-enoyl-[acyl-carrier protein]. (3R)-3-Hydroxybutanoyl-[acyl-carrier protein] <=> But-2-enoyl-[acyl-carrier protein] + H2O (R04428, EC 4.2.1.59). Catalysed by 3-hydroxyacyl-[acyl-carrier-protein] dehydratase: fabZ (DPPLL_11970), DPPLL_16220.
(4) But-2-enoyl-[acyl-carrier protein] => Butyryl-[acp]. Butyryl-[acp] + NAD+ <=> But-2-enoyl-[acyl-carrier protein] + NADH + H+ (R04429, EC 1.3.1.9). Catalysed by enoyl-[acyl-carrier protein] reductase I: fabI (DPPLL_34240). Alternatively: Butyryl-[acp] + NADP+ <=> But-2-enoyl-[acyl-carrier protein] + NADPH + H+ (R04430, EC 1.3.1.10, 1.3.1.104). Catalysed by enoyl-[acyl-carrier protein] reductase I: fabI; enoyl-[acyl-carrier protein] reductase III: fabL (DPPLL_21860).
(5) Butyryl-[acp] + Malonyl-[acyl-carrier protein] => 3-Oxohexanoyl-[acp]. Butyryl-[acp] + Malonyl-[acyl-carrier protein] <=> 3-Oxohexanoyl-[acp] + CO2 + Acyl-carrier protein (R04952, EC 2.3.1.179, 2.3.1.41). Catalysed by 3-oxoacyl-[acyl-carrier-protein] synthase I: DPPLL_06610; 3-oxoacyl-[acyl-carrier-protein] synthase II: fabF-2, DPPLL_06550, DPPLL_06730, DPPLL_10900, fabF.
(6) 3-Oxohexanoyl-[acp] => (3R)-3-Hydroxyhexanoyl-[acyl-carrier protein]. (3R)-3-Hydroxyhexanoyl-[acyl-carrier protein] + NADP+ <=> 3-Oxohexanoyl-[acp] + NADPH + H+ (R04953, EC 1.1.1.100). Catalysed by 3-oxoacyl-[acyl-carrier protein] reductase: fabG_1, DPPLL_10880, DPPLL_14130, fabG_2, DPPLL_25600.
(7) (3R)-3-Hydroxyhexanoyl-[acyl-carrier protein] => trans-Hex-2-enoyl-[acp]. (3R)-3-Hydroxyhexanoyl-[acyl-carrier protein] <=> trans-Hex-2-enoyl-[acp] + H2O (R04954, EC 4.2.1.59). Catalysed by 3-hydroxyacyl-[acyl-carrier-protein] dehydratase: fabZ, DPPLL_16220.
(8) trans-Hex-2-enoyl-[acp] => Hexanoyl-[acp]. Hexanoyl-[acp] + NAD+ <=> trans-Hex-2-enoyl-[acp] + NADH + H+ (R04955, EC 1.3.1.9). Catalysed by enoyl-[acyl-carrier protein] reductase I: fabI. Alternatively: Hexanoyl-[acp] + NADP+ <=> trans-Hex-2-enoyl-[acp] + NADPH + H+ (R04956, EC 1.3.1.10, 1.3.1.104). Catalysed by enoyl-[acyl-carrier protein] reductase I: fabI; enoyl-[acyl-carrier protein] reductase III: fabL.
(9) Hexanoyl-[acp] + Malonyl-[acyl-carrier protein] => 3-Oxooctanoyl-[acp]. Hexanoyl-[acp] + Malonyl-[acyl-carrier protein] <=> 3-Oxooctanoyl-[acp] + CO2 + Acyl-carrier protein (R04957, EC 2.3.1.179, 2.3.1.41). Catalysed by 3-oxoacyl-[acyl-carrier-protein] synthase I: DPPLL_06610; 3-oxoacyl-[acyl-carrier-protein] synthase II: fabF-2, DPPLL_06550, DPPLL_06730, DPPLL_10900, fabF.
(10) 3-Oxooctanoyl-[acp] => (3R)-3-Hydroxyoctanoyl-[acyl-carrier protein]. (3R)-3-Hydroxyoctanoyl-[acyl-carrier protein] + NADP+ <=> 3-Oxooctanoyl-[acp] + NADPH + H+ (R04536, EC 1.1.1.100). Catalysed by 3-oxoacyl-[acyl-carrier protein] reductase: fabG_1, DPPLL_10880, DPPLL_14130, fabG_2, DPPLL_25600.
(11) (3R)-3-Hydroxyoctanoyl-[acyl-carrier protein] => trans-Oct-2-enoyl-[acp]. (3R)-3-Hydroxyoctanoyl-[acyl-carrier protein] <=> trans-Oct-2-enoyl-[acp] + H2O (R04537, EC 4.2.1.59). Catalysed by 3-hydroxyacyl-[acyl-carrier-protein] dehydratase: fabZ, DPPLL_16220.
(12) trans-Oct-2-enoyl-[acp] => Octanoyl-[acp]. Octanoyl-[acp] + NAD+ <=> trans-Oct-2-enoyl-[acp] + NADH + H+ (R04958, EC 1.3.1.9). Catalysed by enoyl-[acyl-carrier protein] reductase I: fabI. Alternatively: Octanoyl-[acp] + NADP+ <=> trans-Oct-2-enoyl-[acp] + NADPH + H+ (R04959, EC 1.3.1.10, 1.3.1.104). Catalysed by enoyl-[acyl-carrier protein] reductase I: fabI; enoyl-[acyl-carrier protein] reductase III: fabL.
(13) Octanoyl-[acp] + Malonyl-[acyl-carrier protein] => 3-Oxodecanoyl-[acp]. Octanoyl-[acp] + Malonyl-[acyl-carrier protein] <=> 3-Oxodecanoyl-[acp] + CO2 + Acyl-carrier protein (R04960, EC 2.3.1.179, 2.3.1.41). Catalysed by 3-oxoacyl-[acyl-carrier-protein] synthase I: DPPLL_06610; 3-oxoacyl-[acyl-carrier-protein] synthase II: fabF-2, DPPLL_06550, DPPLL_06730, DPPLL_10900, fabF.
(14) 3-Oxodecanoyl-[acp] => (3R)-3-Hydroxydecanoyl-[acyl-carrier protein]. (3R)-3-Hydroxydecanoyl-[acyl-carrier protein] + NADP+ <=> 3-Oxodecanoyl-[acp] + NADPH (R04534, EC 1.1.1.100). Catalysed by 3-oxoacyl-[acyl-carrier protein] reductase: fabG_1, DPPLL_10880, DPPLL_14130, fabG_2, DPPLL_25600.
(15) (3R)-3-Hydroxydecanoyl-[acyl-carrier protein] => trans-Dec-2-enoyl-[acp]. (3R)-3-Hydroxydecanoyl-[acyl-carrier protein] <=> trans-Dec-2-enoyl-[acp] + H2O (R04535, EC 4.2.1.59). Catalysed by 3-hydroxyacyl-[acyl-carrier-protein] dehydratase: fabZ, DPPLL_16220.
(16) trans-Dec-2-enoyl-[acp] => Decanoyl-[acp]. Decanoyl-[acp] + NAD+ <=> trans-Dec-2-enoyl-[acp] + NADH + H+ (R04961, EC 1.3.1.9). Catalysed by enoyl-[acyl-carrier protein] reductase I: fabI. Alternatively: Decanoyl-[acp] + NADP+ <=> trans-Dec-2-enoyl-[acp] + NADPH + H+ (R04962, EC 1.3.1.10, 1.3.1.104). Catalysed by enoyl-[acyl-carrier protein] reductase I: fabI; enoyl-[acyl-carrier protein] reductase III: fabL.
(17) Decanoyl-[acp] + Malonyl-[acyl-carrier protein] => 3-Oxododecanoyl-[acp]. Decanoyl-[acp] + Malonyl-[acyl-carrier protein] <=> 3-Oxododecanoyl-[acp] + CO2 + Acyl-carrier protein (R04963, EC 2.3.1.179, 2.3.1.41). Catalysed by 3-oxoacyl-[acyl-carrier-protein] synthase I: DPPLL_06610; 3-oxoacyl-[acyl-carrier-protein] synthase II: fabF-2, DPPLL_06550, DPPLL_06730, DPPLL_10900, fabF.
(18) 3-Oxododecanoyl-[acp] => (3R)-3-Hydroxydodecanoyl-[acyl-carrier protein]. (3R)-3-Hydroxydodecanoyl-[acyl-carrier protein] + NADP+ <=> 3-Oxododecanoyl-[acp] + NADPH + H+ (R04964, EC 1.1.1.100). Catalysed by 3-oxoacyl-[acyl-carrier protein] reductase: fabG_1, DPPLL_10880, DPPLL_14130, fabG_2, DPPLL_25600.
(19) (3R)-3-Hydroxydodecanoyl-[acyl-carrier protein] => trans-Dodec-2-enoyl-[acp]. (3R)-3-Hydroxydodecanoyl-[acyl-carrier protein] <=> trans-Dodec-2-enoyl-[acp] + H2O (R04965, EC 4.2.1.59). Catalysed by 3-hydroxyacyl-[acyl-carrier-protein] dehydratase: fabZ, DPPLL_16220.
(20) trans-Dodec-2-enoyl-[acp] => Dodecanoyl-[acyl-carrier protein]. Dodecanoyl-[acyl-carrier protein] + NAD+ <=> trans-Dodec-2-enoyl-[acp] + NADH + H+ (R04724, EC 1.3.1.9). Catalysed by enoyl-[acyl-carrier protein] reductase I: fabI. Alternatively: Dodecanoyl-[acyl-carrier protein] + NADP+ <=> trans-Dodec-2-enoyl-[acp] + NADPH + H+ (R04725, EC 1.3.1.10, 1.3.1.104). Catalysed by enoyl-[acyl-carrier protein] reductase I: fabI; enoyl-[acyl-carrier protein] reductase III: fabL.
(21) Dodecanoyl-[acyl-carrier protein] + Malonyl-[acyl-carrier protein] => 3-Oxotetradecanoyl-[acp]. Dodecanoyl-[acyl-carrier protein] + Malonyl-[acyl-carrier protein] <=> 3-Oxotetradecanoyl-[acp] + CO2 + Acyl-carrier protein (R04726, EC 2.3.1.179, 2.3.1.41). Catalysed by 3-oxoacyl-[acyl-carrier-protein] synthase I: DPPLL_06610; 3-oxoacyl-[acyl-carrier-protein] synthase II: fabF-2, DPPLL_06550, DPPLL_06730, DPPLL_10900, fabF.
(22) 3-Oxotetradecanoyl-[acp] => (3R)-3-Hydroxytetradecanoyl-[acyl-carrier protein]. (3R)-3-Hydroxytetradecanoyl-[acyl-carrier protein] + NADP+ <=> 3-Oxotetradecanoyl-[acp] + NADPH + H+ (R04566, EC 1.1.1.100). Catalysed by 3-oxoacyl-[acyl-carrier protein] reductase: fabG_1, DPPLL_10880, DPPLL_14130, fabG_2, DPPLL_25600.
(23) (3R)-3-Hydroxytetradecanoyl-[acyl-carrier protein] => trans-Tetradec-2-enoyl-[acp]. (3R)-3-Hydroxytetradecanoyl-[acyl-carrier protein] <=> trans-Tetradec-2-enoyl-[acp] + H2O (R04568, EC 4.2.1.59). Catalysed by 3-hydroxyacyl-[acyl-carrier-protein] dehydratase: fabZ, DPPLL_16220.
(24) trans-Tetradec-2-enoyl-[acp] => Tetradecanoyl-[acp]. Tetradecanoyl-[acp] + NAD+ <=> trans-Tetradec-2-enoyl-[acp] + NADH + H+ (R04966, EC 1.3.1.9). Catalysed by enoyl-[acyl-carrier protein] reductase I: fabI. Alternatively: Tetradecanoyl-[acp] + NADP+ <=> trans-Tetradec-2-enoyl-[acp] + NADPH + H+ (R04967, EC 1.3.1.10, 1.3.1.104). Catalysed by enoyl-[acyl-carrier protein] reductase I: fabI; enoyl-[acyl-carrier protein] reductase III: fabL.
(25) Tetradecanoyl-[acp] + Malonyl-[acyl-carrier protein] => 3-Oxohexadecanoyl-[acp]. Tetradecanoyl-[acp] + Malonyl-[acyl-carrier protein] <=> 3-Oxohexadecanoyl-[acp] + CO2 + Acyl-carrier protein (R04968, EC 2.3.1.179, 2.3.1.41). Catalysed by 3-oxoacyl-[acyl-carrier-protein] synthase I: DPPLL_06610; 3-oxoacyl-[acyl-carrier-protein] synthase II: fabF-2, DPPLL_06550, DPPLL_06730, DPPLL_10900, fabF.
(26) 3-Oxohexadecanoyl-[acp] => (3R)-3-Hydroxypalmitoyl-[acyl-carrier protein]. (3R)-3-Hydroxypalmitoyl-[acyl-carrier protein] + NADP+ <=> 3-Oxohexadecanoyl-[acp] + NADPH + H+ (R04543, EC 1.1.1.100). Catalysed by 3-oxoacyl-[acyl-carrier protein] reductase: fabG_1, DPPLL_10880, DPPLL_14130, fabG_2, DPPLL_25600.
(27) (3R)-3-Hydroxypalmitoyl-[acyl-carrier protein] => trans-Hexadec-2-enoyl-[acp]. (3R)-3-Hydroxypalmitoyl-[acyl-carrier protein] <=> trans-Hexadec-2-enoyl-[acp] + H2O (R04544, EC 4.2.1.59). Catalysed by 3-hydroxyacyl-[acyl-carrier-protein] dehydratase: fabZ, DPPLL_16220.
(28) trans-Hexadec-2-enoyl-[acp] => Hexadecanoyl-[acp]. Hexadecanoyl-[acp] + NAD+ <=> trans-Hexadec-2-enoyl-[acp] + NADH + H+ (R04969, EC 1.3.1.9). Catalysed by enoyl-[acyl-carrier protein] reductase I: fabI. Alternatively: Hexadecanoyl-[acp] + NADP+ <=> trans-Hexadec-2-enoyl-[acp] + NADPH + H+ (R04970, EC 1.3.1.10, 1.3.1.104). Catalysed by enoyl-[acyl-carrier protein] reductase I: fabI; enoyl-[acyl-carrier protein] reductase III: fabL.

Fatty acid biosynthesis, initiation (module M00082, partly present)
(1) Acetyl-CoA => Malonyl-CoA. ATP + Acetyl-CoA + HCO3- <=> ADP + Orthophosphate + Malonyl-CoA (R00742, EC 6.4.1.2). Catalysed by acetyl-CoA carboxylase carboxyl transferase subunit alpha: DPPLL_28860.
(2) Malonyl-CoA => Malonyl-[acyl-carrier protein]. Malonyl-CoA + Acyl-carrier protein <=> CoA + Malonyl-[acyl-carrier protein] (R01626, EC 2.3.1.39). Catalysed by [acyl-carrier-protein] S-malonyltransferase: fabD (DPPLL_13190).
(3) From the substrate of step 1: Acetyl-CoA => Acetyl-[acyl-carrier protein]. Reaction R01624. No gene is listed for this step.
(4) Acetyl-[acyl-carrier protein] + Malonyl-[acyl-carrier protein] => Acetoacetyl-[acp]. Reaction R04355 (DPPLL_06610, fabF-2, DPPLL_06550, DPPLL_06730, DPPLL_10900, fabF), as in step 1 of module M00083.
- Alternative to steps 3-4: Acetyl-CoA + Malonyl-[acyl-carrier protein] => Acetoacetyl-[acp]. Acetyl-CoA + Malonyl-[acyl-carrier protein] <=> Acetoacetyl-[acp] + CoA + CO2 (R10707, EC 2.3.1.180). Catalysed by 3-oxoacyl-[acyl-carrier-protein] synthase III: darB (DPPLL_06480), fabH-2 (DPPLL_10840).

Further reactions
- (S)-3-Hydroxyhexadecanoyl-CoA <=> 3-Oxopalmitoyl-CoA. (S)-3-Hydroxyhexadecanoyl-CoA + NAD+ <=> 3-Oxopalmitoyl-CoA + NADH + H+ (R04737, EC 1.1.1.35). Catalysed by 3-hydroxyacyl-CoA dehydrogenase: DPPLL_26820.
- 3-Oxopalmitoyl-CoA <=> Tetradecanoyl-CoA + Acetyl-CoA. Tetradecanoyl-CoA + Acetyl-CoA <=> CoA + 3-Oxopalmitoyl-CoA (R03991, EC 2.3.1.16). Catalysed by acetyl-CoA acyltransferase: DPPLL_26810.
- (S)-3-Hydroxytetradecanoyl-CoA <=> 3-Oxotetradecanoyl-CoA. (S)-3-Hydroxytetradecanoyl-CoA + NAD+ <=> 3-Oxotetradecanoyl-CoA + NADH (R04739, EC 1.1.1.35). Catalysed by 3-hydroxyacyl-CoA dehydrogenase: DPPLL_26820.
- 3-Oxotetradecanoyl-CoA <=> Lauroyl-CoA + Acetyl-CoA. Lauroyl-CoA + Acetyl-CoA <=> CoA + 3-Oxotetradecanoyl-CoA (R03858, EC 2.3.1.16). Catalysed by acetyl-CoA acyltransferase: DPPLL_26810.
- (S)-3-Hydroxydodecanoyl-CoA <=> 3-Oxododecanoyl-CoA. (S)-3-Hydroxydodecanoyl-CoA + NAD+ <=> 3-Oxododecanoyl-CoA + NADH + H+ (R04741, EC 1.1.1.35). Catalysed by 3-hydroxyacyl-CoA dehydrogenase: DPPLL_26820.
- 3-Oxododecanoyl-CoA <=> Decanoyl-CoA + Acetyl-CoA. Decanoyl-CoA + Acetyl-CoA <=> CoA + 3-Oxododecanoyl-CoA (R04742, EC 2.3.1.16). Catalysed by acetyl-CoA acyltransferase: DPPLL_26810.
- (S)-Hydroxydecanoyl-CoA <=> 3-Oxodecanoyl-CoA. (S)-Hydroxydecanoyl-CoA + NAD+ <=> 3-Oxodecanoyl-CoA + NADH + H+ (R04743, EC 1.1.1.35). Catalysed by 3-hydroxyacyl-CoA dehydrogenase: DPPLL_26820.
- 3-Oxodecanoyl-CoA <=> Octanoyl-CoA + Acetyl-CoA. Octanoyl-CoA + Acetyl-CoA <=> CoA + 3-Oxodecanoyl-CoA (R03778, EC 2.3.1.16). Catalysed by acetyl-CoA acyltransferase: DPPLL_26810.
- (S)-3-Hydroxyoctanoyl-CoA <=> 3-Oxooctanoyl-CoA. (S)-3-Hydroxyoctanoyl-CoA + NAD+ <=> 3-Oxooctanoyl-CoA + NADH + H+ (R04745, EC 1.1.1.35). Catalysed by 3-hydroxyacyl-CoA dehydrogenase: DPPLL_26820.
- 3-Oxooctanoyl-CoA <=> Hexanoyl-CoA + Acetyl-CoA. Hexanoyl-CoA + Acetyl-CoA <=> CoA + 3-Oxooctanoyl-CoA (R04747, EC 2.3.1.16). Catalysed by acetyl-CoA acyltransferase: DPPLL_26810.
- Hexanoyl-CoA => trans-Hex-2-enoyl-CoA. Hexanoyl-CoA + FAD <=> trans-Hex-2-enoyl-CoA + FADH2 (R04751, EC 1.3.8.1). Catalysed by butyryl-CoA dehydrogenase: DPPLL_33140, DPPLL_33250.
- (S)-Hydroxyhexanoyl-CoA <=> 3-Oxohexanoyl-CoA. (S)-Hydroxyhexanoyl-CoA + NAD+ <=> 3-Oxohexanoyl-CoA + NADH + H+ (R04748, EC 1.1.1.35). Catalysed by 3-hydroxyacyl-CoA dehydrogenase: DPPLL_26820.
- 3-Oxohexanoyl-CoA <=> Butanoyl-CoA + Acetyl-CoA. Acetyl-CoA + Butanoyl-CoA <=> CoA + 3-Oxohexanoyl-CoA (R01177, EC 2.3.1.16, 2.3.1.9). Catalysed by acetyl-CoA C-acetyltransferase: DPPLL_33190; acetyl-CoA acyltransferase: DPPLL_26810.
- Butanoyl-CoA <=> Crotonoyl-CoA. Butanoyl-CoA + FAD <=> FADH2 + Crotonoyl-CoA (R01175, EC 1.3.8.1). Catalysed by butyryl-CoA dehydrogenase: DPPLL_33140, DPPLL_33250.
- (S)-3-Hydroxybutanoyl-CoA <=> Acetoacetyl-CoA. (S)-3-Hydroxybutanoyl-CoA + NAD+ <=> Acetoacetyl-CoA + NADH + H+ (R01975, EC 1.1.1.35). Catalysed by 3-hydroxyacyl-CoA dehydrogenase: DPPLL_26820.
- Acetoacetyl-CoA <=> Acetyl-CoA. 2 Acetyl-CoA <=> CoA + Acetoacetyl-CoA (R00238, EC 2.3.1.16, 2.3.1.9). Catalysed by acetyl-CoA C-acetyltransferase: DPPLL_33190; acetyl-CoA acyltransferase: DPPLL_26810.
- Hexadecanoic acid => Palmitoyl-CoA. ATP + Hexadecanoic acid + CoA <=> AMP + Palmitoyl-CoA + Diphosphate (R01280, EC 6.2.1.3). Catalysed by long-chain-fatty-acid---CoA ligase: DPPLL_02130, DPPLL_26830, DPPLL_31070.
- Hexadecanoyl-[acp] => 3-Oxostearoyl-[acp]. Hexadecanoyl-[acp] + Malonyl-[acyl-carrier protein] <=> 3-Oxostearoyl-[acp] + Acyl-carrier protein + CO2 (R07762, EC 2.3.1.179, 2.3.1.41). Catalysed by 3-oxoacyl-[acyl-carrier-protein] synthase I: DPPLL_06610; 3-oxoacyl-[acyl-carrier-protein] synthase II: fabF-2, DPPLL_06550, DPPLL_06730, DPPLL_10900, fabF.
- 3-Oxostearoyl-[acp] => (3R)-3-Hydroxyoctadecanoyl-[acyl-carrier protein]. 3-Oxostearoyl-[acp] + NADPH + H+ <=> (3R)-3-Hydroxyoctadecanoyl-[acyl-carrier protein] + NADP+ (R07763, EC 1.1.1.100). Catalysed by 3-oxoacyl-[acyl-carrier protein] reductase: fabG_1, DPPLL_10880, DPPLL_14130, fabG_2, DPPLL_25600.
- (3R)-3-Hydroxyoctadecanoyl-[acyl-carrier protein] => (2E)-Octadecenoyl-[acp]. (3R)-3-Hydroxyoctadecanoyl-[acyl-carrier protein] <=> (2E)-Octadecenoyl-[acp] + H2O (R07764, EC 2.3.1.-, 4.2.1.-). Catalysed by 3-hydroxyacyl-[acyl-carrier-protein] dehydratase: fabZ, DPPLL_16220.
- (2E)-Octadecenoyl-[acp] => Octadecanoyl-[acyl-carrier protein]. (2E)-Octadecenoyl-[acp] + NADH + H+ <=> Octadecanoyl-[acyl-carrier protein] + NAD+ (R07765, EC 1.3.1.9). Catalysed by enoyl-[acyl-carrier protein] reductase I: fabI.

Modules complete in this genome
- beta-Oxidation, acyl-CoA synthesis (M00086)
- Fatty acid biosynthesis, elongation (M00083)
